1155096.3 (emmamglass/PATHGENN): Purine metabolism
Organism: Borrelia crocidurae str. Achema
43 reactions and 35 genes.
The model file names no subsystems; reactions are grouped by the subsystem or pathway that their identifiers have in BiGG, VMH, KEGG or MetaCyc, so a group may be only a fragment of its pathway.
Gene identifiers with a prefix, such as slr:L21SP2_2607, appear to be sequence matches in KEGG and can belong to other species.

- ATP → PPi + cAMP + H+ in the cytosol. Adenylate Cyclase, Nucleus (EC 4.6.1.1), encoded by slr:L21SP2_2607 or bdu:BDU_726 or sulr:B649_05835 or apm:HIMB5_00008340 or dwd:DSCW_13720 or bof:FQV39_14950.
- H2O + cAMP → AMP + H+ in the cytosol. Adenosine 3',5'-Phosphate 5'-Nucleotidohydrolase, Nucleus (EC 3.1.4.17, 3.1.4.53), encoded by ccoh:SAMEA4530647_0482.
- GTP → cGMP + PPi + H+ in the cytosol. Guanylate Cyclase, Nucleus (EC 4.6.1.1, 4.6.1.2), encoded by slr:L21SP2_2607 or bdu:BDU_726 or sulr:B649_05835 or apm:HIMB5_00008340 or dwd:DSCW_13720 or bof:FQV39_14950.
- SAICAR ⇌ Fumarate + AICAR in the cytosol. 6-N-(1,2-Dicarboxyethyl)Amp Amp-Lyase (EC 4.3.2.2), encoded by bcw:Q7M_430.
- Adenylosuccinate ⇌ AMP + Fumarate in the cytosol. 6-N-(1,2-dicarboxyethyl)AMP AMP-lyase (EC 4.3.2.2), encoded by bcw:Q7M_430.
- APS + PPi → Sulfate + ATP in the cytosol. Sulfate Adenylyltransferase (EC 2.7.7.4), encoded by fsi:Flexsi_0312 or aar:Acear_2132 or rpd:RPD_1153 or aol:S58_11700 or ahu:A6A40_03165.
- ATP + APS ⇌ 3-phosphoadenylylsulfate + ADP + H+ in the cytosol. Adenylylsulfate Kinase (EC 2.7.1.25), encoded by fsi:Flexsi_0312 or aar:Acear_2132 or rpd:RPD_1153 or aol:S58_11700 or ahu:A6A40_03165.
- ATP + AMP + H+ ⇌ 2 ADP in the cytosol. Adenylokinase (EC 2.7.4.3), encoded by bdu:BDU_411.
- IDP + ATP ⇌ ITP + ADP in the cytosol. ATP:IDP phosphotransferase (EC 2.7.4.6), encoded by bcw:Q7M_470.
- H2O + ITP → IMP + PPi + 2 H+ in the cytosol. Inosine 5'-triphosphate pyrophosphohydrolase (EC 3.6.1.-, 3.6.1.19, 3.6.1.8), encoded by bcw:Q7M_250.
- H2O + NAD + IMP ⇌ NADH + H+ + XMP in the cytosol. IMP dehydrogenase (EC 1.1.1.205), encoded by bdu:BDU_1143 or egv:EGCR1_12365.
- ATP + NH3 + XMP → PPi + AMP + 3 H+ + GMP in the cytosol. Gmp Synthetase (EC 6.3.4.1, 6.3.5.2), encoded by bdu:BDU_1142.
- H2O + ATP + L-Glutamine + XMP → PPi + AMP + L-Glutamate + 3 H+ + GMP in the cytosol. GMP synthase (EC 6.3.5.2), encoded by bdu:BDU_1142.
- GTP + L-Aspartate + IMP → Phosphate + GDP + 2 H+ + Adenylosuccinate in the cytosol. ADENYLOSUCCINATE-SYNTHASE-RXN (EC 6.3.4.4), encoded by bcw:Q7M_429.
- →. ATP:ADP phosphatransferase, encoded by bcw:Q7M_470. Closed in the default model.
- GDP + ATP ⇌ ADP + GTP in the cytosol. Gdp Phosphotransferase (EC 2.7.4.6), encoded by bcw:Q7M_470.
- dIDP + ATP ⇌ dITP + ADP in the cytosol. Atp:Didp Phosphotransferase (EC 2.7.4.6), encoded by bcw:Q7M_470.
- H2O + dITP → dIMP + PPi + 2 H+ in the cytosol. 2'-Deoxyinosine-5'-triphosphate pyrophosphohydrolase (EC 3.6.1.-, 3.6.1.19), encoded by bcw:Q7M_250.
- GDP + trdrd ⇌ H2O + dGDP + trdox in the cytosol. 2'-Deoxyguanosine 5'-diphosphate:oxidized-thioredoxin (EC 1.17.4.1), encoded by bdu:BDU_1075 or pzi:CWO85_01355 or bcw:Q7M_1077.
- dGDP + ATP ⇌ dGTP + ADP in the cytosol. Dgdp Phosphotransferase (EC 2.7.4.6), encoded by bcw:Q7M_470.
- H2O + dGTP → dGMP + PPi + 2 H+ in the cytosol. 2'-Deoxyguanosine 5'-triphosphate diphosphohydrolase (EC 3.6.1.-, 3.6.1.19), encoded by bcw:Q7M_250.
- Phosphoenolpyruvate + H+ + dGDP ⇌ Pyruvate + dGTP in the cytosol. dATP:pyruvate O2-phosphotransferase (EC 2.7.1.40), encoded by bcw:Q7M_357.
- GDP + Phosphoenolpyruvate + H+ ⇌ Pyruvate + GTP in the cytosol. GTP:pyruvate 2-O-phosphotransferase (EC 2.7.1.40), encoded by bcw:Q7M_357.
- Phosphoenolpyruvate + H+ + dADP ⇌ Pyruvate + dATP in the cytosol. dATP:pyruvate 2-O-phosphotransferase (EC 2.7.1.40), encoded by bcw:Q7M_357.
- ATP + dADP ⇌ dATP + ADP in the cytosol. Dadp Phosphotransferase (EC 2.7.4.6), encoded by bcw:Q7M_470.
- ADP + trdrd ⇌ H2O + dADP + trdox in the cytosol. 2'-Deoxyadenosine 5'-diphosphate:oxidized-thioredoxin (EC 1.17.4.1), encoded by bdu:BDU_1075 or pzi:CWO85_01355 or bcw:Q7M_1077.
- dAMP + ATP + H+ ⇌ dADP + ADP in the cytosol. Atp:Damp Phosphotransferase (EC 2.7.4.11, 2.7.4.3), encoded by bdu:BDU_411.
- XTP + H2O → XMP + PPi + 2 H+ in the cytosol. XTP pyrophosphohydrolase (EC 3.6.1.-, 3.6.1.19, 3.6.1.66), encoded by bcw:Q7M_250.
- H2O + GTP → GMP + PPi + 2 H+ in the cytosol. GTP diphosphohydrolase (diphosphate-forming) (EC 3.6.1.19, 3.6.1.8), encoded by bcw:Q7M_250.
- HYXN + PRPP → PPi + H+ + IMP in the cytosol. Hypoxanthine Phosphoribosyltransferase (EC 2.4.2.8), encoded by bcw:Q7M_428.
- PRPP + Adenine → PPi + AMP + H+ in the cytosol. ADENPRIBOSYLTRAN-RXN (EC 2.4.2.7, 2.4.2.8), encoded by bcw:Q7M_428 or syf:Synpcc7942_2454 or bcw:Q7M_789.
- Guanine + PRPP → PPi + H+ + GMP in the cytosol. Diphosphate 5-Phospho-Alpha-D-Ribosyltransferase (EC 2.4.2.22, 2.4.2.7, 2.4.2.8), encoded by bcw:Q7M_428 or syf:Synpcc7942_2454 or cco:CCC13826_1485 or bcw:Q7M_789.
- XAN + PRPP → PPi + H+ + XMP in the cytosol. Xmp:Pyrophosphate Phosphoribosyltransferase (EC 2.4.2.22, 2.4.2.8), encoded by bcw:Q7M_428 or cco:CCC13826_1485.
- ATP + GTP ⇌ Guanosine 5'-triphosphate,3'-diphosphate + AMP + 2 H+ in the cytosol. Gtp Diphosphokinase (EC 2.7.6.5), encoded by bdu:BDU_196.
- H2O + Guanosine 5'-triphosphate,3'-diphosphate → Phosphate + H+ + Guanosine 3',5'-bis(diphosphate) in the cytosol. Guanosine-5'-Triphosphate,3'-Diphosphate Pyrophosphatase (EC 3.6.1.11, 3.6.1.40), encoded by tcm:HL41_06670.
- Guanosine 3',5'-bis(diphosphate) + H2O → PPi + GDP in the cytosol. Guanosine-3',5'-bis(diphosphate) 3'-pyrophosphohydrolase (EC 3.1.7.2), encoded by bdu:BDU_196.
- ATP + APS → AppppA + Sulfate + H+ in the cytosol. APS:ATP adenylyltransferase (EC 2.7.7.53), encoded by nac:AQV86_01485 or ppac:PAP_04980.
- ATP + ADP → Phosphate + H+ + AppppA in the cytosol. ADP:ATP adenylyltransferase (EC 2.7.7.53), encoded by nac:AQV86_01485 or ppac:PAP_04980.
- H2O + ATP → ADP + Phosphate + H+ in the cytosol. 3.6.4.9-RXN (EC 3.6.1.15, 3.6.1.3, 3.6.1.5), encoded by ges:VT84_08615.
- 5-Amino-4-imidazolecarboxyamide + PRPP → AICAR + PPi + H+ in the cytosol. 1-(5'-Phosphoribosyl)-5-Amino-4-Imidazolecarboxamide:Pyrophosphate Phosphoribosyltransferase (EC 2.4.2.7), encoded by syf:Synpcc7942_2454 or bcw:Q7M_789.
- Deoxyadenosine + ATP ⇌ ADP + H+ + dAMP in the cytosol. ATP:deoxyadenosine 5'-phosphotransferase (EC 2.7.1.76), encoded by bdu:BDU_239.
- Adenosine + ATP → ADP + AMP + H+ in the cytosol. ADENOSINE-KINASE-RXN (EC 2.7.1.20, 2.7.1.74), encoded by bdu:BDU_239.
- ADP + 2 H+ + Carbamoylphosphate → ATP + CO2 + NH3 in the cytosol. ATP:carbamate phosphotransferase (EC 2.7.2.2), encoded by bcw:Q7M_864.